Pyrimidine metabolism in an organism or community that the file does not name
Subsystem of AAA027M14_SEED_model (celawson87/reverseEcology), a genome-scale metabolic model of an organism or community that the file does not name. It holds 18 reactions and 18 genes.
The model file names no subsystems; reactions are grouped by the subsystem or pathway that their identifiers have in BiGG, VMH, KEGG or MetaCyc, so a group may be only a fragment of its pathway.

1. ATP:thymidine 5'-phosphotransferase (rxn01143_c0), EC 2.7.1.21
   ATP + Thymidine ⇌ dTMP + ADP  (cytosol_0)
   Genes: kb|g.261709.CDS.627

2. ATP:dTMP phosphotransferase (rxn01513_c0), EC 2.7.4.9
   ATP + dTMP ⇌ dTDP + ADP  (cytosol_0)
   Genes: kb|g.261709.CDS.521

3. Cytidine aminohydrolase (rxn01368_c0), EC 3.5.4.5
   Cytidine + H+ + H2O → Uridine + NH3  (cytosol_0)
   Genes: kb|g.261709.CDS.182

4. (S)-Dihydroorotate:oxygen oxidoreductase (rxn01360_c0), EC 1.3.99.11
   S-Dihydroorotate + O2 → Orotate + H2O2  (cytosol_0)
   Genes: kb|g.261709.CDS.606 and kb|g.261709.CDS.607

5. Orotidine-5'-phosphate:pyrophosphate phosphoribosyltransferase (rxn01362_c0), EC 2.4.2.10
   Orotate + PRPP → PPi + Orotidylic acid  (cytosol_0)
   Genes: kb|g.261709.CDS.531

6. Orotidine-5'-phosphate carboxy-lyase (rxn00710_c0), EC 4.1.1.23
   H+ + Orotidylic acid → UMP + CO2  (cytosol_0)
   Genes: kb|g.261709.CDS.608

7. (S)-Dihydroorotate amidohydrolase (rxn01465_c0), EC 3.5.2.3
   H2O + S-Dihydroorotate ⇌ H+ + N-Carbamoyl-L-aspartate  (cytosol_0)
   Genes: kb|g.261709.CDS.603

8. Deoxycytidine aminohydrolase (rxn01800_c0), EC 3.5.4.5
   H+ + H2O + Deoxycytidine → Deoxyuridine + NH3  (cytosol_0)
   Genes: kb|g.261709.CDS.182

9. ATP:deoxyuridine 5'-phosphotransferase (rxn01518_c0), EC 2.7.1.21
   Deoxyuridine + ATP ⇌ dUMP + ADP  (cytosol_0)
   Genes: kb|g.261709.CDS.627

10. deoxyuridine:orthophosphate 2-deoxy-D-ribosyltransferase (rxn01799_c0), EC 2.4.2.4
   Deoxyuridine + H+ + Phosphate ⇌ Uracil + deoxyribose-1-phosphate  (cytosol_0)
   Genes: kb|g.261709.CDS.187

11. UMP:pyrophosphate phosphoribosyltransferase (rxn00711_c0), EC 2.4.2.9
   Uracil + PRPP → UMP + PPi  (cytosol_0)
   Genes: (kb|g.261709.CDS.601 or kb|g.261709.CDS.30) and kb|g.261709.CDS.601

12. Uracil hydro-lyase (adding D-ribose 5-phosphate) (rxn00776_c0), EC 4.2.1.70
   Uracil + ribose-5-phosphate → H2O + Pseudouridine 5'-phosphate  (cytosol_0)
   Genes: unknown genes and kb|g.261709.CDS.464 and unknown genes

13. Thymidine:orthophosphate deoxyribosyltransferase (rxn01146_c0), EC 2.4.2.4
   H+ + Thymidine + Phosphate ⇌ Thymine + deoxyribose-1-phosphate  (cytosol_0)
   Genes: kb|g.261709.CDS.183

14. dCTP aminohydrolase (rxn01672_c0), EC 3.5.4.13
   H+ + H2O + dCTP → dUTP + NH3  (cytosol_0)
   Genes: kb|g.261709.CDS.567

15. Carbon-dioxide:L-glutamine amido-ligase (ADP-forming, (rxn00414_c0), EC 6.3.5.5
   2 ATP + H2O + L-Glutamine + H2CO3 → H+ + Phosphate + Carbamoylphosphate + L-Glutamate + 2 ADP  (cytosol_0)
   Genes: kb|g.261709.CDS.604 and kb|g.261709.CDS.605

16. Carbamoyl-phosphate:L-aspartate carbamoyltransferase (rxn01018_c0), EC 2.1.3.2
   L-Aspartate + Carbamoylphosphate → 2 H+ + Phosphate + N-Carbamoyl-L-aspartate  (cytosol_0)
   Genes: kb|g.261709.CDS.602

17. TRDR (rxn05289_c0), EC 1.8.1.9
   trdox + H+ + NADPH ⇌ NADP + trdrd  (cytosol_0)
   Genes: kb|g.261709.CDS.551

18. CTP aminohydrolase (rxn00407_c0), EC 3.5.4.13
   H+ + H2O + CTP → NH3 + UTP  (cytosol_0)
   Genes: kb|g.261709.CDS.567

Genes: kb|g.261709.CDS.602, kb|g.261709.CDS.627, kb|g.261709.CDS.608, kb|g.261709.CDS.182, kb|g.261709.CDS.601, kb|g.261709.CDS.30, kb|g.261709.CDS.464, kb|g.261709.CDS.606, kb|g.261709.CDS.607, kb|g.261709.CDS.521, kb|g.261709.CDS.603, kb|g.261709.CDS.183, kb|g.261709.CDS.567, kb|g.261709.CDS.604, kb|g.261709.CDS.605, kb|g.261709.CDS.551, kb|g.261709.CDS.531, kb|g.261709.CDS.187